Organism: Bos taurus
Category: Metabolic

Summary
A triglyceride (TG, triacylglycerol, TAG, or triacylglyceride) is an ester derived from glycerol and three fatty acids. Triglycerides are the main constituents of body fat in humans and other animals, as well as vegetable fat. They are also present in the blood to enable the bidirectional transference of adipose fat and blood glucose from the liver, and are a major component of human skin oils (Wikipedia). De novo biosynthesis of triglycerides is also known as the phosphatidic acid pathway, and it is mainly associated with the liver and adipose tissue. All membrane-localized enzymes are coloured dark green in the image. First, dihydroxyacetone phosphate (or glycerone phosphate) from glycolysis is used by the cytosolic enzyme glycerol-3-phosphate dehydrogenase [NAD(+)] to synthesize sn-glycerol 3-phosphate. Second, the mitochondrial outer membrane enzyme glycerol-3-phosphate acyltransferase esterifies an acyl-group to the sn-1 position of sn-glycerol 3-phosphate to form 1-acyl-sn-glycerol 3-phosphate (lysophosphatidic acid or LPA). The next three steps are localized to the endoplasmic reticulum membrane. The enzyme 1-acyl-sn-glycerol-3-phosphate acyltransferase converts LPA into phosphatidic acid (1,2-diacyl-sn-glycerol 3-phosphate) by esterifying an acyl-group to the sn-2 position of the glycerol backbone. Next, magnesium-dependent phosphatidate phosphatase catalyzes the conversion of phosphatidic acid into diacylglycerol. Last, the enzyme diacylglycerol O-acyltransferase synthesizes triacylglycerol from diacylglycerol and a fatty acyl-CoA.

Proteins
Glycerol-3-phosphate dehydrogenase [NAD(+)], cytoplasmic (GPD1, Q5EA88); Dihydroxyacetone phosphate acyltransferase (GNPAT, A4IF87); Lipin 1 (LPIN1, E1BPE8); Diacylglycerol O-acyltransferase 1 (DGAT1, Q8MK44); 1-acyl-sn-glycerol-3-phosphate acyltransferase alpha (AGPAT1, Q95JH2)

Metabolites
Coenzyme A; DG(i-21:0/18:0/0:0); Dihydroxyacetone phosphate; Glycerol 3-phosphate; Hydrogen Ion; Isoheneicosanoyl-CoA; Isopentadecanoyl-CoA; LPA(i-21:0/0:0); NAD; NADH; PA(i-21:0/18:0); Phosphate; Stearoyl-CoA; TG(i-21:0/18:0/i-15:0); Water

Reactions
1. NADH + Dihydroxyacetone phosphate + Hydrogen Ion => NAD + Glycerol 3-phosphate; enzyme: Glycerol-3-phosphate dehydrogenase [NAD(+)], cytoplasmic (GPD1)
2. Isoheneicosanoyl-CoA + Glycerol 3-phosphate => Coenzyme A + LPA(i-21:0/0:0); enzyme: Dihydroxyacetone phosphate acyltransferase (GNPAT)
3. Transport: LPA(i-21:0/0:0) [Mitochondrial Outer Membrane] => LPA(i-21:0/0:0) [Endoplasmic Reticulum Membrane]
4. Stearoyl-CoA + LPA(i-21:0/0:0) => Coenzyme A + PA(i-21:0/18:0); enzyme: 1-acyl-sn-glycerol-3-phosphate acyltransferase alpha (AGPAT1)
5. Water + PA(i-21:0/18:0) => DG(i-21:0/18:0/0:0) + Phosphate; enzyme: Lipin 1 (LPIN1)
6. DG(i-21:0/18:0/0:0) + Isopentadecanoyl-CoA => Coenzyme A + TG(i-21:0/18:0/i-15:0); enzyme: Diacylglycerol O-acyltransferase 1 (DGAT1)

Linked pathways
Glycolysis via Dihydroxyacetone phosphate

Pathway: De Novo Triacylglycerol Biosynthesis TG(i-21:0/18:0/i-15:0) (SMP0111382, PW112425)